One subsystem of Path2Models BMID000000141321, a genome-scale metabolic model of Rhodospirillum rubrum (strain ATCC 11170 / NCIB 8255): 4 reactions and 7 genes.
The model assigns no subsystems; reactions are grouped by the KEGG pathway of their KEGG reaction, so a group may be only a fragment of its pathway. Arrows are two-way because the pipeline did not curate directions.

1. R08034, EC 1.12.7.2, 1.12.99.6, 1.2.7.1, 1.2.7.4, 1.2.99.2, 2.1.1.245
   2,4-Diamino-6-nitrotoluene ⇌ 2,4-Diamino-6-hydroxylaminotoluene  (intracellular)
   Genes: Rru_A0965 or Rru_A0967 or Rru_A1426 or Rru_A1427 or Rru_A1161 or Rru_A1162

2. R08042, EC 1.-.-.-
   H2O + 2-hydroxylamino-4,6-dinitrotoluene + 2 NAD(+) ⇌ 2 H(+) + 2 NADH(2-) + 2,4,6-trinitrotoluene  (intracellular)
   Genes: Rru_A0475

3. R08017, EC 1.-.-.-
   2 H(+) + 2 NADH(2-) + 2,4,6-trinitrotoluene ⇌ 4-hydroxylamino-2,6-dinitrotoluene + H2O + 2 NAD(+)  (intracellular)
   Genes: Rru_A0475

4. R08014, EC 1.-.-.-, 1.7.1.-
   2 H(+) + 2,4,6-trinitrotoluene + 2 NADPH ⇌ 4-hydroxylamino-2,6-dinitrotoluene + H2O + 2 NADP(+)  (intracellular)
   Genes: Rru_A0475

Genes: Rru_A0965, Rru_A0967, Rru_A1426, Rru_A1427, Rru_A1161, Rru_A1162, Rru_A0475

Subsystem: Nitrotoluene degradation